Path2Models BMID000000140903: genome-scale metabolic model of Desulfotomaculum ruminis (strain ATCC 23193 / DSM 2154 / NCIB 8452 / DL)
Generated automatically from KEGG and MetaCyc with the SuBliMinaL Toolbox for the Path2Models project (PMID 24180668). The file also holds 1350 placeholder transport steps without genes, one for each metabolite, which are not listed.

The model has 1364 reactions, 2639 metabolites and 1130 genes. Metabolites by compartment: intracellular 1303, extracellular 1303, biomass 33.
The model assigns no subsystems; reactions are grouped by the KEGG pathway of their KEGG reaction, so a group may be only a fragment of its pathway. Arrows are two-way because the pipeline did not curate directions.

Subsystems (reactions, genes):
- Reactions with no subsystem: 431, 334
- Purine metabolism: 86, 84
- Pyrimidine metabolism: 74, 60
- Porphyrin and chlorophyll metabolism: 57, 59
- Arginine and proline metabolism: 45, 59
- Fatty acid biosynthesis: 44, 11
- Glycolysis / Gluconeogenesis: 42, 73
- Pyruvate metabolism: 38, 75
- Amino sugar and nucleotide sugar metabolism: 36, 44
- Cysteine and methionine metabolism: 36, 50
- Methane metabolism: 34, 76
- Pentose phosphate pathway: 29, 29
- Phenylalanine, tyrosine and tryptophan biosynthesis: 29, 37
- Aminoacyl-tRNA biosynthesis: 27, 56
- Alanine, aspartate and glutamate metabolism: 26, 41
- Carbon fixation pathways in prokaryotes: 25, 73
- Citrate cycle (TCA cycle): 24, 44
- Glycine, serine and threonine metabolism: 24, 45
- One carbon pool by folate: 24, 21
- Valine, leucine and isoleucine biosynthesis: 24, 31
- Folate biosynthesis: 22, 14
- Carbon fixation in photosynthetic organisms: 21, 33
- Glycerophospholipid metabolism: 20, 23
- Pantothenate and CoA biosynthesis: 20, 31
- Glyoxylate and dicarboxylate metabolism: 18, 33
- Benzoate degradation: 18, 6
- Fructose and mannose metabolism: 17, 23
- Terpenoid backbone biosynthesis: 17, 25
- Ubiquinone and other terpenoid-quinone biosynthesis: 16, 12
- Lysine biosynthesis: 16, 31
- Butanoate metabolism: 14, 31
- Peptidoglycan biosynthesis: 14, 23
- Starch and sucrose metabolism: 13, 18
- Galactose metabolism: 13, 14
- Glutathione metabolism: 13, 10
- Nicotinate and nicotinamide metabolism: 13, 14
- Valine, leucine and isoleucine degradation: 12, 21
- Thiamine metabolism: 12, 12
- Sulfur metabolism: 11, 23
- Nitrogen metabolism: 11, 26
- Biotin metabolism: 11, 8
- Propanoate metabolism: 10, 21
- Histidine metabolism: 10, 19
- Riboflavin metabolism: 10, 11
- C5-Branched dibasic acid metabolism: 9, 20
- Phenylalanine metabolism: 9, 13
- Lysine degradation: 8, 4
- Chlorocyclohexane and chlorobenzene degradation: 7, 2
- Selenocompound metabolism: 7, 11
- Chloroalkane and chloroalkene degradation: 7, 9
- Biosynthesis of unsaturated fatty acids: 6, 6
- D-Glutamine and D-glutamate metabolism: 6, 14
- Glycerolipid metabolism: 6, 8
- Taurine and hypotaurine metabolism: 5, 16
- Streptomycin biosynthesis: 5, 9
- Pentose and glucuronate interconversions: 4, 9
- Fatty acid degradation: 4, 5
- Glucosinolate biosynthesis: 4, 2
- Tyrosine metabolism: 4, 6
- Polyketide sugar unit biosynthesis: 4, 8
- Cyanoamino acid metabolism: 3, 9
- beta-Alanine metabolism: 3, 4
- Tropane, piperidine and pyridine alkaloid biosynthesis: 3, 4
- Vitamin B6 metabolism: 3, 5
- Tryptophan metabolism: 3, 2
- D-Arginine and D-ornithine metabolism: 3, 0
- Ascorbate and aldarate metabolism: 3, 0
- Inositol phosphate metabolism: 2, 4
- Novobiocin biosynthesis: 2, 4
- Isoquinoline alkaloid biosynthesis: 2, 3
- D-Alanine metabolism: 2, 4
- Naphthalene degradation: 2, 3
- Nitrotoluene degradation: 2, 8
- Lipoic acid metabolism: 2, 1
- Ether lipid metabolism: 2, 2
- Zeatin biosynthesis: 2, 1
- Retinol metabolism: 2, 1
- Aminobenzoate degradation: 2, 1
- Caprolactam degradation: 1, 1
- Dioxin degradation: 1, 3
- Xylene degradation: 1, 3
- Benzoxazinoid biosynthesis: 1, 2
- Butirosin and neomycin biosynthesis: 1, 1
- Biosynthesis of vancomycin group antibiotics: 1, 2
- Tetracycline biosynthesis: 1, 3
- Aflatoxin biosynthesis: 1, 3
- Fatty acid elongation: 1, 1
- N-Glycan biosynthesis: 1, 1
- Phosphonate and phosphinate metabolism: 1, 1
- Biosynthesis of ansamycins: 1, 2
- Styrene degradation: 1, 1
- Polycyclic aromatic hydrocarbon degradation: 1, 0
- Arachidonic acid metabolism: 1, 1

Biomass reaction BIOMASS_REACTION: glycine + L-tyrosine zwitterion + L-aspartate(1-) + L-lysinium(1+) + L-threonine zwitterion + L-isoleucine zwitterion + L-leucine zwitterion + L-valine zwitterion + L-argininium(1+) + L-asparagine zwitterion + glutamate(1-) + L-glutamine zwitterion + L-proline + L-histidine zwitterion + L-alanine zwitterion + L-serine + L-cysteine zwitterion + L-methionine zwitterion + L-phenylalanine + L-tryptophan zwitterion + AMP + GMP(3-) + CMP + UMP(2-) + dAMP + dGMP(2-) + dCMP(2-) + dTMP + glycogen + ATP => ADP + phosphate + biomass